Fischerella-sp-NIES-3754 (paromita98/RECONSTRUCTION-OF-GENOME-SCALE-METABOLIC-MODEL): ethylene biosynthesis III (microbes)
Organism: an organism or community that the file does not name
3 reactions and 2 genes.

1. Fe2+:NAD+ oxidoreductase (rxn00068_c0), EC 1.16.1.7
   NADH + 2 fe3 => H+ + NAD + 2 Fe2+  (cytosol)

2. Superoxide:superoxide oxidoreductase (rxn00206_c0), EC 1.15.1.1
   2 H+ + 2 O2- => H2O2 + O2  (cytosol)
   Genes: NZ_AP017305_1_4614488_4613895 or NZ_AP017305_1_535571_534975

3. L-methionine:2-oxo-acid aminotransferase (rxn14382_c0), EC 2.6.1.88
   L-Methionine + 2-Oxo acid <=> H+ + 4-methylthio 2-oxobutyrate + L-Amino acid  (cytosol)

Genes: NZ_AP017305_1_4614488_4613895, NZ_AP017305_1_535571_534975